KBase model GCF_000010505.1: Glycine, serine and threonine metabolism
Organism: Porphyromonas gingivalis ATCC 33277
18 reactions and 16 genes.
The model file names no subsystems; reactions are grouped by the subsystem or pathway that their identifiers have in BiGG, VMH, KEGG or MetaCyc, so a group may be only a fragment of its pathway.

reaction | equation | compartment | EC | gene rule | PMID
ATP:L-aspartate 4-phosphotransferase | ATP + L-Aspartate ⇌ ADP + 4-Phospho-L-aspartate | cytosol | 2.7.2.4 | PGN_RS00455 | -
L-Aspartate-4-semialdehyde:NADP+ oxidoreductase (phosphorylating) | NADPH + H+ + 4-Phospho-L-aspartate → NADP + Phosphate + L-Aspartate4-semialdehyde | cytosol | 1.2.1.11 | PGN_RS02945 | -
L-Homoserine:NAD+ oxidoreductase | NADH + H+ + L-Aspartate4-semialdehyde → NAD + L-Homoserine | cytosol | 1.1.1.3 | - | -
ATP:(R)-glycerate 3-phosphotransferase | ATP + Glycerate ⇌ ADP + H+ + 3-Phosphoglycerate | cytosol | 2.7.1.31 | PGN_RS08505 | -
3-Phospho-D-glycerate:NAD+ 2-oxidoreductase | NAD + 3-Phosphoglycerate ⇌ NADH + H+ + 3-Phosphonooxypyruvate | cytosol | 1.1.1.95 | PGN_RS02915 | -
3-Phosphoserine:2-oxoglutarate aminotransferase | 2-Oxoglutarate + phosphoserine ⇌ L-Glutamate + 3-Phosphonooxypyruvate | cytosol | 2.6.1.52 | serC [PGN_RS02920] | -
O-phospho-L-serine phosphohydrolase | H2O + phosphoserine → Phosphate + L-Serine | cytosol | 3.1.3.3 | serB [PGN_RS03305] and PGN_RS06995 and serB [PGN_RS06060] | -
L-serine ammonia-lyase | L-Serine → NH3 + Pyruvate | cytosol | 4.2.1.13, 4.3.1.17, 4.3.1.19 | PGN_RS09615 | -
5,10-Methylenetetrahydrofolate:glycine hydroxymethyltransferase | H2O + Glycine + 5-10-Methylenetetrahydrofolate ⇌ L-Serine + Tetrahydrofolate | cytosol | 2.1.2.1 | glyA [PGN_RS00180] | -
L-serine hydro-lyase [adding 1-C-(indol-3-yl)glycerol 3-phosphate; L-tryptophan and glyceraldehyde-3-phosphate-forming] | L-Serine + Indoleglycerol phosphate → H2O + L-Tryptophan + Glyceraldehyde3-phosphate | cytosol | 4.2.1.20 | - | -
S-aminomethyldihydrolipoylprotein:(6S)-tetrahydrofolate aminomethyltransferase (ammonia-forming) | Tetrahydrofolate + S-Aminomethyldihydrolipoylprotein → NH3 + 5-10-Methylenetetrahydrofolate + Dihydrolipolprotein | cytosol | 2.1.2.10 | gcvH [PGN_RS04790] and gcvT [PGN_RS02620] | -
dihydrolipoylprotein:NAD+ oxidoreductase | NAD + Dihydrolipolprotein ⇌ NADH + H+ + Lipoylprotein | cytosol | 1.8.1.4 | lpdA [PGN_RS03940] or (gcvH [PGN_RS04790] and gcvP [PGN_RS05240]) or gcvH [PGN_RS04790] | -
glycine:lipoylprotein oxidoreductase (decarboxylating and acceptor-aminomethylating) | Glycine + H+ + Lipoylprotein → CO2 + S-Aminomethyldihydrolipoylprotein | cytosol | 1.4.4.2 | gcvP [PGN_RS05240] | -
L-Threonine:NAD+ oxidoreductase | NAD + L-Threonine ⇌ NADH + H+ + L-2-Amino-acetoacetate | cytosol | 1.1.1.103 | PGN_RS06535 | -
Acetyl-CoA:glycine C-acetyltransferase | Acetyl-CoA + Glycine ⇌ CoA + L-2-Amino-acetoacetate | cytosol | 2.3.1.29 | kbl [PGN_RS07100] | -
L-threonine acetaldehyde-lyase (glycine-forming) | L-Threonine ⇌ Glycine + Acetaldehyde | cytosol | 4.1.2.5 | PGN_RS07130 | -
Succinyl-CoA:glycine C-succinyl-transferase(decarboxylating) | Glycine + H+ + Succinyl-CoA → CoA + CO2 + 5-Aminolevulinate | cytosol | 2.3.1.37 | - | -
L-threonine ammonia-lyase (2-oxobutanoate-forming) | L-Threonine → NH3 + 2-Oxobutyrate | cytosol | 4.3.1.19 | - | -